1304.1551 (emmamglass/ProbioticsAndWomensHealth): Glycolysis / Gluconeogenesis
Organism: Streptococcus salivarius
27 reactions and 39 genes.
The model file names no subsystems; reactions are grouped by the subsystem or pathway that their identifiers have in BiGG, VMH, KEGG or MetaCyc, so a group may be only a fragment of its pathway.
Identifiers like ssr:SALIVB_1062 are KEGG genes, often of other species, which seem to stand in for this genome's matching genes.

1. DIHYDLIPACETRANS-RXN (rxn38077_c), EC 2.3.1.12
   Dihydrolipoamide + Acetyl-CoA <-> S-Acetyldihydrolipoamide + CoA  (cytosol)
   Genes: ssr:SALIVB_1062

2. 2-(alpha-Hydroxyethyl)thiamine diphosphate:lipoamide (rxn34254_c), EC 1.2.4.1
   Lipoamide + 2-Hydroxyethyl-ThPP <-> TPP + S-Acetyldihydrolipoamide  (cytosol)
   Genes: stj:SALIVA_1066 or ssr:SALIVB_1063

3. pyruvate dehydrogenase E1 component alpha subunit (rxn31361_c), EC 1.2.4.1, 2.2.1.6, 4.1.1.1
   TPP + Pyruvate + H+ -> 2-Hydroxyethyl-ThPP + CO2  (cytosol)
   Genes: stj:SALIVA_1066 or ssr:SALIVB_1063 or stj:SALIVA_1169 or stj:SALIVA_1941 or ssah:HSISS4_01774

4. Enzyme N6-(Dihydrolipoyl)Lysine:Nad+ Oxidoreductase; Dihydrolipoyl Dehydrogenase (rxn31329_c), EC 1.8.1.4
   Dihydrolipoamide-E + NAD <-> Enzyme N6-(lipoyl)lysine + NADH + H+  (cytosol)
   Genes: stj:SALIVA_1069

5. ATP:alpha-D-glucose 6-phosphotransferase (rxn38359_c), EC 2.7.1.1, 2.7.1.2
   ATP + ALPHA-D-GLUCOSE <-> 6-O-phosphonato-alpha-D-glucopyranose + ADP + H+  (cytosol)
   Genes: lam:LA2_04665 or myl:C3E77_01360 or ljo:LJ_0195 or stj:SALIVA_0781

6. RXN-6182 (rxn38399_c), EC 5.3.1.9
   6-O-phosphonato-alpha-D-glucopyranose <-> 6-O-phosphonato-beta-D-fructofuranose  (cytosol)
   Genes: stf:Ssal_01987 or eio:H9L01_02140

7. 6-phosphofructokinase (rxn38004_c), EC 2.7.1.11
   ATP + 6-O-phosphonato-beta-D-fructofuranose <-> 1,6-di-O-phosphonato-beta-D-fructofuranose + ADP + H+  (cytosol)
   Genes: stj:SALIVA_0891

8. 1,6-Diphosphofructose aldolase (rxn38097_c), EC 4.1.2.13
   1,6-di-O-phosphonato-beta-D-fructofuranose <-> Glycerone-phosphate + Glyceraldehyde3-phosphate  (cytosol)
   Genes: ssr:SALIVB_2030

9. Triosephosphate Isomerase (rxn33035_c), EC 5.3.1.1
   Glyceraldehyde3-phosphate <-> Glycerone-phosphate  (cytosol)
   Genes: ssr:SALIVB_1601

10. D-glyceraldehyde 3-phosphate:NADP+ oxidoreductase (rxn00779_c), EC 1.2.1.9
   H2O + NADP + Glyceraldehyde3-phosphate <-> 3-Phosphoglycerate + NADPH + 2 H+  (cytosol)
   Genes: ssr:SALIVB_1283

11. 2-Phospho-D-glycerate 2,3-phosphomutase (rxn35234_c), EC 5.4.2.1, 5.4.2.11, 5.4.2.12
   3-Phosphoglycerate <-> 2-Phospho-D-glycerate  (cytosol)
   Genes: strs:SSAL8618_05235 or strs:SSAL8618_04680

12. 14-3-2-protein (rxn37953_c), EC 4.2.1.11
   2-Phospho-D-glycerate <-> H2O + Phosphoenolpyruvate  (cytosol)
   Genes: ssr:SALIVB_1438

13. ATP:pyruvate 2-O-phosphotransferase (rxn35242_c), EC 2.7.1.40
   ADP + Phosphoenolpyruvate + H+ <-> ATP + Pyruvate  (cytosol)
   Genes: ssr:SALIVB_1191

14. (S)-Lactate:NAD+ oxidoreductase (rxn34240_c), EC 1.1.1.27
   L-Lactate + NAD <-> NADH + Pyruvate + H+  (cytosol)
   Genes: ssr:SALIVB_0824 or stj:SALIVA_0655

15. 3-PGK (rxn38257_c), EC 2.7.2.3
   ATP + 3-Phosphoglycerate <-> 1,3-Bisphospho-D-glycerate + ADP  (cytosol)
   Genes: dsd:GD606_04755 or ssr:SALIVB_1914

16. 3-phosphoglyceraldehyde dehydrogenase (rxn38113_c), EC 1.2.1.12, 1.2.1.59
   NAD + Phosphate + Glyceraldehyde3-phosphate <-> NADH + H+ + 1,3-Bisphospho-D-glycerate  (cytosol)
   Genes: stj:SALIVA_1852

17. Protein-N(pai)-phosphohistidine:sugar N(pai)-phosphotransferase (rxn15363_c), EC 2.7.1.69
   Protein N-pros-phosphohistidine + ALPHA-D-GLUCOSE <-> Protein histidine + 6-O-phosphonato-alpha-D-glucopyranose  (cytosol)
   Genes: abae:CL176_06725

18. Protein-N(pai)-phosphohistidine:sugar N(pai)-phosphotransferase (rxn06860_c), EC 2.7.1.69
   Ursin + Protein N-pros-phosphohistidine <-> Arbutin-6P + Protein histidine  (cytosol)
   Genes: vow:A9237_02875 or abae:CL176_06725

19. Arbutin 6-phosphate glucohydrolase (rxn03481_c), EC 3.2.1.86
   Arbutin-6P + H2O <-> Quinol + beta-D-Glucose 6-phosphate  (cytosol)
   Genes: stf:Ssal_01160 or sof:NCTC11214_02786 or strs:SSAL8618_08340 or strs:SSAL8618_08385

20. Salicin 6-phosphate glucohydrolase (rxn03482_c), EC 3.2.1.86
   Salicin-6P + H2O <-> Saligenin + beta-D-Glucose 6-phosphate  (cytosol)
   Genes: stf:Ssal_01160 or sof:NCTC11214_02786 or strs:SSAL8618_08340 or strs:SSAL8618_08385

21. Glucokinase (rxn33404_c), EC 2.7.1.1, 2.7.1.2
   ATP + beta-D-Glucose <-> ADP + H+ + beta-D-Glucose 6-phosphate  (cytosol)
   Genes: lam:LA2_04665 or myl:C3E77_01360 or ljo:LJ_0195 or stj:SALIVA_0781

22. Glucose-6-Phosphate Isomerase (rxn34220_c), EC 5.1.3.15, 5.3.1.9
   D-glucose-6-phosphate <-> beta-D-Glucose 6-phosphate  (cytosol)
   Genes: stf:Ssal_01987 or eio:H9L01_02140

23. Glucose-6-Phosphate Isomerase (rxn33486_c), EC 5.3.1.9
   beta-D-Glucose 6-phosphate <-> D-fructose-6-phosphate  (cytosol)
   Genes: stf:Ssal_01987 or eio:H9L01_02140

24. Protein-N(pai)-phosphohistidine:sugar N(pai)-phosphotransferase (rxn06678_c), EC 2.7.1.69
   Salicin + Protein N-pros-phosphohistidine <-> Salicin-6P + Protein histidine  (cytosol)
   Genes: vow:A9237_02875 or abae:CL176_06725

25. ALCOHOL-DEHYDROG-RXN (rxn38034_c), EC 1.1.1.1, 1.1.1.71
   Ethanol + NAD <-> Acetaldehyde + NADH + H+  (cytosol)
   Genes: stj:SALIVA_1195 or stj:SALIVA_1949 or sgo:SGO_1774

26. Aldose 1-epimerase (rxn34185_c), EC 5.1.3.3
   D-Glucose <-> beta-D-Glucose  (cytosol)
   Genes: ssv:SSU98_0443 or ssr:SALIVB_0719

27. Phosphoglucomutase (rxn33867_c), EC 5.4.2.2, 5.4.2.5
   Glucose-1-phosphate <-> D-glucose-6-phosphate  (cytosol)
   Genes: salx:SALLE_v1c03860 or stj:SALIVA_1246